Phenylalanine, tyrosine and tryptophan biosynthesis in Blastococcus saxobsidens DD2
Subsystem of KBase model GCF_000284015.1, a genome-scale metabolic model of Blastococcus saxobsidens DD2. It holds 19 reactions and 18 genes.
The model file names no subsystems; reactions are grouped by the subsystem or pathway that their identifiers have in BiGG, VMH, KEGG or MetaCyc, so a group may be only a fragment of its pathway.

1. L-arogenate:NADP+ oxidoreductase, EC 1.3.1.78, 1.3.1.79
   NADP + Pretyrosine => NADPH + CO2 + L-Tyrosine  (cytosol)
   Genes: BLASA_RS02075

2. ATP:shikimate 3-phosphotransferase, EC 2.7.1.71
   ATP + Shikimate <=> ADP + H+ + 3-phosphoshikimate  (cytosol)
   Genes: BLASA_RS10635

3. Phosphoenolpyruvate:3-phosphoshikimate 5-O-(1-carboxyvinyl)-transferase, EC 2.5.1.19
   Phosphoenolpyruvate + 3-phosphoshikimate <=> Phosphate + 5-O--1-Carboxyvinyl-3-phosphoshikimate  (cytosol)
   Genes: BLASA_RS18340

4. 5-O-(1-Carboxyvinyl)-3-phosphoshikimate phosphate-lyase (chorismate-forming), EC 4.2.3.5
   5-O--1-Carboxyvinyl-3-phosphoshikimate => Phosphate + Chorismate  (cytosol)
   Genes: BLASA_RS10630

5. Chorismate pyruvate-lyase (amino-accepting), EC 4.1.3.27
   L-Glutamine + Chorismate => Pyruvate + L-Glutamate + H+ + Anthranilate  (cytosol)
   Genes: BLASA_RS00155 and BLASA_RS10255

6. N-(5-Phospho-D-ribosyl)anthranilate:pyrophosphate phosphoribosyl-transferase, EC 2.4.2.18
   Anthranilate + PRPP => PPi + H+ + N-5-phosphoribosyl-anthranilate  (cytosol)
   Genes: BLASA_RS09500

7. N-(5-Phospho-beta-D-ribosyl)anthranilate ketol-isomerase, EC 5.3.1.24
   N-5-phosphoribosyl-anthranilate => 1-(2-carboxyphenylamino)-1-deoxyribulose 5-phosphate  (cytosol)

8. 1-(2-Carboxyphenylamino)-1-deoxy-D-ribulose-5-phosphate carboxy-lyase(cyclizing), EC 4.1.1.48
   H+ + 1-(2-carboxyphenylamino)-1-deoxyribulose 5-phosphate => H2O + CO2 + Indoleglycerol phosphate  (cytosol)
   Genes: BLASA_RS10265

9. (1S,2R)-1-C-(indol-3-yl)glycerol 3-phosphate D-glyceraldehyde-3-phosphate-lyase, EC 4.1.2.8, 4.2.1.20
   Indoleglycerol phosphate <=> Glyceraldehyde3-phosphate + indol  (cytosol)
   Genes: BLASA_RS10275 and BLASA_RS10280

10. L-serine hydro-lyase (adding indole; L-tryptophan-forming), EC 4.2.1.122, 4.2.1.20
   L-Serine + indol => H2O + L-Tryptophan  (cytosol)
   Genes: BLASA_RS10275 and BLASA_RS10280

11. Chorismate pyruvatemutase, EC 5.4.99.5
   Chorismate => Prephenate  (cytosol)
   Genes: BLASA_RS11275

12. prephenate hydro-lyase (decarboxylating; phenylpyruvate-forming), EC 4.2.1.51, 4.2.1.91
   H+ + Prephenate => H2O + CO2 + Phenylpyruvate  (cytosol)
   Genes: BLASA_RS01095

13. L-arogenate:2-oxoglutarate aminotransferase, EC 2.6.1.57, 2.6.1.78
   Oxaloacetate + Pretyrosine <=> L-Aspartate + Prephenate  (cytosol)
   Genes: BLASA_RS19220

14. chorismate pyruvate-lyase (amino-accepting; anthranilate-forming), EC 4.1.3.27
   NH3 + Chorismate => H2O + Pyruvate + H+ + Anthranilate  (cytosol)
   Genes: BLASA_RS00155 and BLASA_RS10255

15. Shikimate:NADP+ 3-oxidoreductase, EC 1.1.1.25, 1.1.1.282
   NADP + Shikimate <=> NADPH + H+ + 3-Dehydroshikimate  (cytosol)
   Genes: BLASA_RS10620

16. Phosphoenolpyruvate:D-erythrose-4-phosphate C-(1-carboxyvinyl)transferase (phosphate hydrolysing, 2-carboxy-2-oxoethyl-forming), EC 2.5.1.54, 4.1.2.15
   H2O + Phosphoenolpyruvate + D-Erythrose4-phosphate => Phosphate + DAHP  (cytosol)
   Genes: BLASA_RS14180 and BLASA_RS09635

17. 2-Dehydro-3-deoxy-D-arabino-heptonate 7-phosphate phosphate-lyase (cyclyzing), EC 4.2.3.4
   DAHP => Phosphate + 5-Dehydroquinate  (cytosol)
   Genes: BLASA_RS10640

18. 3-Dehydroquinate hydro-lyase, EC 4.2.1.10
   5-Dehydroquinate => H2O + 3-Dehydroshikimate  (cytosol)
   Genes: BLASA_RS10645

19. L-arogenate:NAD+ oxidoreductase, EC 1.3.1.43, 1.3.1.79
   NAD + Pretyrosine => NADH + CO2 + L-Tyrosine  (cytosol)
   Genes: BLASA_RS02075

Genes: BLASA_RS10275, BLASA_RS10280, BLASA_RS02075, BLASA_RS10635, BLASA_RS10640, BLASA_RS00155, BLASA_RS10255, BLASA_RS11275, BLASA_RS10620, BLASA_RS01095, BLASA_RS10630, BLASA_RS19220, BLASA_RS09500, BLASA_RS18340, BLASA_RS10645, BLASA_RS14180, BLASA_RS09635, BLASA_RS10265